bg11-EX_photon_e:95.61-rnase_mutant_30Context_Model (extrevaro/e-merlin): Tyrosine, Tryptophan, and Phenylalanine Metabolism
Organism: an organism or community that the file does not name
19 reactions and 21 genes.
The model file names no subsystems; reactions are grouped by the subsystem or pathway that their identifiers have in BiGG, VMH, KEGG or MetaCyc, so a group may be only a fragment of its pathway.

reaction | equation | compartment | EC | gene rule | PMID
AMID3: Amidase | H2O + Indole 3 acetamide C10H10N2O → Ammonium + Indole 3 acetate C10H8NO2 | cytosol | 3.5.1.4 | SGL_RS15160 | -
AMID2: Amidase | H2O + 2 Phenylacetamide C8H9NO → Ammonium + Phenylacetic acid | cytosol | 3.5.1.11, 3.5.1.4 | SGL_RS15160 | -
DDPA: 3-deoxy-D-arabino-heptulosonate 7-phosphate synthetase | H2O + D-Erythrose 4-phosphate + Phosphoenolpyruvate → Phosphate + 2-Dehydro-3-deoxy-D-arabino-heptonate 7-phosphate | cytosol | 2.5.1.54 | SGL_RS03435 | -
DHQS: 3-dehydroquinate synthase | 2-Dehydro-3-deoxy-D-arabino-heptonate 7-phosphate → Phosphate + 3-Dehydroquinate | cytosol | 4.2.3.4 | SGL_RS09600 | -
DHQTi: 3-dehydroquinate dehydratase, irreversible | 3-Dehydroquinate → H2O + 3-Dehydroshikimate | cytosol | 4.2.1.10 | SGL_RS06095 | -
SHK3Dr: Shikimate dehydrogenase | H+ + Nicotinamide adenine dinucleotide phosphate - reduced + 3-Dehydroshikimate → Nicotinamide adenine dinucleotide phosphate + Shikimate | cytosol | 1.1.1.25, 1.1.1.282 | SGL_RS17415 | -
SHKK: Shikimate kinase | ATP C10H12N5O13P3 + Shikimate → ADP C10H12N5O10P2 + H+ + Shikimate 5-phosphate | cytosol | 2.7.1.71 | SGL_RS03075 | -
PSCVT: 3-phosphoshikimate 1-carboxyvinyltransferase | Phosphoenolpyruvate + Shikimate 5-phosphate → Phosphate + 5-O-(1-Carboxyvinyl)-3-phosphoshikimate | cytosol | 2.5.1.19 | SGL_RS11755 | -
CHORS: Chorismate synthase | 5-O-(1-Carboxyvinyl)-3-phosphoshikimate → Phosphate + Chorismate | cytosol | 4.2.3.5 | SGL_RS06190 | -
CHORM: Chorismate mutase | Chorismate → Prephenate | cytosol | 5.4.99.5 | SGL_RS15675 | -
PPND: Prephenate dehydrogenase | Nicotinamide adenine dinucleotide + Prephenate → Nicotinamide adenine dinucleotide - reduced + 3-(4-Hydroxyphenyl)pyruvate + CO2 | cytosol | 1.3.1.12 | SGL_RS09070 | -
TYRTA: Tyrosine transaminase | 2-Oxoglutarate + L-Tyrosine ⇌ 3-(4-Hydroxyphenyl)pyruvate + L-Glutamate | cytosol | 2.6.1.1, 2.6.1.5, 2.6.1.57 | SGL_RS08515 or SGL_RS13785 or SGL_RS16530 | -
PHETA1: Phenylalanine transaminase | 2-Oxoglutarate + L-Phenylalanine ⇌ L-Glutamate + Phenylpyruvate | cytosol | 2.6.1.1, 2.6.1.5, 2.6.1.57 | SGL_RS08515 or SGL_RS13785 or SGL_RS16530 | -
PPNDH: Prephenate dehydratase | H+ + Prephenate → H2O + CO2 + Phenylpyruvate | cytosol | 4.2.1.51, 4.2.1.91 | SGL_RS03135 | -
ANS: Anthranilate synthase | L-Glutamine + Chorismate → H+ + L-Glutamate + Pyruvate + Anthranilate | cytosol | 4.1.3.27 | SGL_RS02440 and SGL_RS13880 | -
ANPRT: Anthranilate phosphoribosyltransferase | 5-Phospho-alpha-D-ribose 1-diphosphate + Anthranilate → Diphosphate + N-(5-Phospho-D-ribosyl)anthranilate | cytosol | 2.4.2.18 | SGL_RS07485 | -
PRAIi: Phosphoribosylanthranilate isomerase (irreversible) | N-(5-Phospho-D-ribosyl)anthranilate → 1-(2-Carboxyphenylamino)-1-deoxy-D-ribulose 5-phosphate | cytosol | 5.3.1.24 | SGL_RS12060 | -
IGPS: Indole-3-glycerol-phosphate synthase | H+ + 1-(2-Carboxyphenylamino)-1-deoxy-D-ribulose 5-phosphate → H2O + CO2 + C'-(3-Indolyl)-glycerol 3-phosphate | cytosol | 4.1.1.48 | SGL_RS16890 | -
TRPS1: Tryptophan synthase (indoleglycerol phosphate) | C'-(3-Indolyl)-glycerol 3-phosphate + L-Serine → H2O + Glyceraldehyde 3-phosphate + L-Tryptophan | cytosol | 4.2.1.20 | SGL_RS03395 and SGL_RS16740 | -

Genes: SGL_RS15675, SGL_RS06190, SGL_RS15160, SGL_RS07485, SGL_RS02440, SGL_RS13880, SGL_RS03435, SGL_RS16890, SGL_RS09600, SGL_RS06095, SGL_RS17415, SGL_RS03075, SGL_RS03395, SGL_RS16740, SGL_RS09070, SGL_RS03135, SGL_RS12060, SGL_RS11755, SGL_RS08515, SGL_RS13785, SGL_RS16530